Phenylalanine Metabolism (SMP0419743)

Organism: Parabacteroides goldsteinii dnLKV18
Category: Metabolite Pathway / Metabolic
Propagated by homology from SMP0000938

Description:
The pathways of the metabolism of phenylalaline begins with the conversion of chorismate to prephenate through a P-protein (chorismate mutase:pheA). Prephenate then interacts with a hydrogen ion through the same previous enzyme resulting in a release of carbon dioxide, water and a phenolpyruvic acid. Three enzymes those enconde by tyrB, aspC and ilvE are involved in catalyzing the third step of these pathways, all three can contribute to the synthesis of phenylalanine: only tyrB and aspC contribute to biosynthesis of tyrosine. Phenolpyruvic acid can also be obtained from a reversivle reaction with ammonia, a reduced acceptor and a D-amino acid dehydrogenase, resulting in a water, an acceptor and a D-phenylalanine, which can be then transported into the periplasmic space by aromatic amino acid exporter. L-phenylalanine also interacts in two reversible reactions, one involved with oxygen through a catalase peroxidase resulting in a carbon dioxide and 2-phenylacetamide. The other reaction involved an interaction with oxygen through a phenylalanine aminotransferase resulting in a oxoglutaric acid and phenylpyruvic acid. L-phenylalanine can be imported into the cytoplasm through an aromatic amino acid:H+ symporter AroP. The compound can also be imported into the periplasmic space through a transporter: L-amino acid efflux transporter.